Styrene degradation - Acinetobacter sp. TTH0-4
KEGG pathway att00643
Organism: Acinetobacter sp. TTH0-4 (Prokaryotes > Bacteria > other Gammaproteobacteria > Acinetobacter)
Projected from a reference pathway through KEGG orthologs, so not all of it need apply to this organism.
Only part of this genome's gene assignments is listed here.
Class: Metabolism > Xenobiotics biodegradation and metabolism

[Reactions]
4-Maleylacetoacetate <=> 4-Fumarylacetoacetate (R03181, EC 5.2.1.2). Catalysed by maleylacetoacetate isomerase: AMQ28_13600.
4-Fumarylacetoacetate => Fumarate + Acetoacetate. Acetoacetate + Fumarate <=> 4-Fumarylacetoacetate + H2O (R01364, EC 3.7.1.2). Catalysed by fumarylacetoacetase: AMQ28_13605.
Acrylamide => Acrylic acid. Acrylic acid + Ammonia <=> Acrylamide + H2O (R05551, EC 3.5.1.4). Catalysed by amidase: AMQ28_01085.
2-Phenylacetamide => Phenylacetic acid. 2-Phenylacetamide + H2O <=> Phenylacetic acid + Ammonia (R02540, EC 3.5.1.4). Catalysed by amidase: AMQ28_01085.
